pentose phosphate pathway (non-oxidative branch) in an organism or community that the file does not name
Subsystem of 376_genome (pavan-kumar-s/community_modelling), a genome-scale metabolic model of an organism or community that the file does not name. It holds 14 reactions and 3 genes.

1. Ribulose Phosphate 3 Epimerase (rxn33862_c0), EC 5.1.3.1
   L-ribulose-5-phosphate ⇌ L-Xylulose 5-phosphate  (cytosol)
   Genes: NODE_10_90840_90235

2. D-ribose-5-phosphate aldose-ketose-isomerase (rxn00777_c0), EC 5.3.1.6
   ribose-5-phosphate ⇌ D-Ribulose5-phosphate  (cytosol)

3. D-Ribulose-5-phosphate 3-epimerase (rxn01116_c0), EC 5.1.3.1
   D-Ribulose5-phosphate ⇌ D-Xylulose5-phosphate  (cytosol)
   Genes: NODE_10_90840_90235

4. D-Fructose 6-phosphate:D-glyceraldehyde-3-phosphate glycolaldehyde transferase (rxn00785_c0), EC 2.2.1.1
   D-fructose-6-phosphate + Glyceraldehyde3-phosphate ⇌ D-Xylulose5-phosphate + D-Erythrose4-phosphate  (cytosol)
   Genes: NODE_2_20801_22807

5. Sedoheptulose-7-phosphate:D-glyceraldehyde-3-phosphate glycolaldehyde transferase (rxn01200_c0), EC 2.2.1.1
   Glyceraldehyde3-phosphate + Sedoheptulose7-phosphate ⇌ ribose-5-phosphate + D-Xylulose5-phosphate  (cytosol)
   Genes: NODE_2_20801_22807

6. sedoheptulose-7-phosphate:D-glyceraldehyde-3-phosphate glycolaldehydetransferase (rxn04443_c0), EC 2.2.1.1
   ribose-5-phosphate + Aminofructose 6-phosphate ⇌ Sedoheptulose7-phosphate + Iminoerythrose 4-phosphate  (cytosol)
   Genes: NODE_2_20801_22807

7. sedoheptulose-7-phosphate:D-glyceraldehyde-3-phosphate glyceronetransferase (rxn01333_c0), EC 2.2.1.2
   Glyceraldehyde3-phosphate + Sedoheptulose7-phosphate ⇌ D-fructose-6-phosphate + D-Erythrose4-phosphate  (cytosol)
   Genes: NODE_5_318028_318672

8. beta-D-Fructose 6-phosphate:D-glyceraldehyde-3-phosphate glycolaldehyde transferase (rxn15271_c0), EC 2.2.1.1
   Glyceraldehyde3-phosphate + 6-O-phosphonato-beta-D-fructofuranose ⇌ D-Xylulose5-phosphate + D-Erythrose4-phosphate  (cytosol)
   Genes: NODE_2_20801_22807

9. D-xylulose-5-phosphate:thiamin diphosphate glycolaldehydetransferase (rxn04676_c0), EC 2.2.1.3
   TPP + D-Xylulose5-phosphate ⇌ Glyceraldehyde3-phosphate + 2-(1,2-Dihydroxyethyl)-TPP  (cytosol)
   Genes: NODE_2_20801_22807

10. Sedoheptulose-7-phosphate:D-glyceraldehyde-3-phosphate glycolaldehyde transferase (rxn15228_c0), EC 2.2.1.1
   Glyceraldehyde3-phosphate + Sedoheptulose7-phosphate ⇌ D-Xylulose5-phosphate + alpha-D-Ribose 5-phosphate  (cytosol)
   Genes: NODE_2_20801_22807

11. D-ribose-5-phosphate aldose-ketose-isomerase (rxn15114_c0), EC 5.3.1.6
   alpha-D-Ribose 5-phosphate ⇌ D-Ribulose5-phosphate  (cytosol)

12. sedoheptulose-7-phosphate:D-glyceraldehyde-3-phosphate glycolaldehydetransferase (rxn15630_c0), EC 2.2.1.1
   Aminofructose 6-phosphate + alpha-D-Ribose 5-phosphate ⇌ Sedoheptulose7-phosphate + Iminoerythrose 4-phosphate  (cytosol)
   Genes: NODE_2_20801_22807

13. D-Sedoheptulose-7-phosphate:thiamin diphosphate glycolaldehydetransferase (rxn04678_c0), EC 2.2.1.1
   TPP + Sedoheptulose7-phosphate ⇌ ribose-5-phosphate + 2-(1,2-Dihydroxyethyl)-TPP  (cytosol)
   Genes: NODE_2_20801_22807

14. D-Sedoheptulose-7-phosphate:thiamin diphosphate glycolaldehydetransferase (rxn15640_c0), EC 2.2.1.1
   TPP + Sedoheptulose7-phosphate ⇌ 2-(1,2-Dihydroxyethyl)-TPP + alpha-D-Ribose 5-phosphate  (cytosol)
   Genes: NODE_2_20801_22807